Pathway: Glutathione metabolism - Burkholderia multivorans ATCC 17616 (JGI)
KEGG pathway bmu00480
Organism: Burkholderia multivorans ATCC 17616 (JGI) (Prokaryotes > Bacteria > Betaproteobacteria > Burkholderia)
The steps and any description are KEGG's general ones. This genome's genes are matched to them by orthology.
Class: Metabolism > Metabolism of other amino acids

Glutathione biosynthesis, glutamate => glutathione (module M00118, complete in this genome):
(1) L-Glutamate => gamma-L-Glutamyl-L-cysteine. ATP + L-Glutamate + L-Cysteine <=> ADP + Orthophosphate + gamma-L-Glutamyl-L-cysteine (R00894, EC 6.3.2.2). Catalysed by glutamate---cysteine ligase: Bmul_3143, Bmul_0439; glutamate---cysteine ligase / carboxylate-amine ligase: Bmul_0069.
(2) gamma-L-Glutamyl-L-cysteine => Glutathione. ATP + gamma-L-Glutamyl-L-cysteine + Glycine <=> ADP + Orthophosphate + Glutathione (R00497, EC 6.3.2.3). Catalysed by glutathione synthase: Bmul_0440.

Further reactions:
- 5-Oxoproline => L-Glutamate. ATP + 5-Oxoproline + 2 H2O <=> ADP + Orthophosphate + L-Glutamate (R00251, EC 3.5.2.9). Catalysed by 5-oxoprolinase (ATP-hydrolysing): Bmul_5123; 5-oxoprolinase (ATP-hydrolysing) subunit A: Bmul_0369, Bmul_3034; 5-oxoprolinase (ATP-hydrolysing) subunit B: Bmul_3032; 5-oxoprolinase (ATP-hydrolysing) subunit C: Bmul_3033.
- NADPH + Glutathione disulfide => NADP+ + Glutathione. 2 Glutathione + NADP+ <=> Glutathione disulfide + NADPH + H+ (R00115, EC 1.8.1.7). Catalysed by glutathione reductase (NADPH): Bmul_3000.
- Glutathione => Glutathione disulfide. Hydrogen peroxide + 2 Glutathione <=> Glutathione disulfide + 2 H2O (R00274, EC 1.11.1.9). Catalysed by glutathione peroxidase: Bmul_1242.
- Glutathione => Cys-Gly + L-Glutamate. Glutathione + H2O <=> Cys-Gly + L-Glutamate (R00494, EC 3.4.19.13). Catalysed by gamma-glutamyltranspeptidase / glutathione hydrolase: Bmul_0422, Bmul_0624, Bmul_4414, Bmul_5335.
- Cys-Gly => Glycine + L-Cysteine. Cys-Gly + H2O <=> L-Cysteine + Glycine (R00899, EC 3.4.11.1, 3.4.11.2). Catalysed by leucyl aminopeptidase: Bmul_0828; aminopeptidase N: Bmul_2903, Bmul_2380.
- Glutathione + L-Amino acid => (5-L-Glutamyl)-L-amino acid + Cys-Gly. Glutathione + L-Amino acid <=> Cys-Gly + (5-L-Glutamyl)-L-amino acid (R01262, EC 2.3.2.2). Catalysed by gamma-glutamyltranspeptidase / glutathione hydrolase: Bmul_0422, Bmul_0624, Bmul_4414, Bmul_5335.
- RX + Glutathione => R-S-Glutathione. RX + Glutathione <=> Halide + R-S-Glutathione (R03522, EC 2.5.1.18). Catalysed by glutathione S-transferase: Bmul_5110, Bmul_5040, Bmul_3325, Bmul_2688, Bmul_2945, Bmul_4636, Bmul_3314, Bmul_2937, Bmul_1051, Bmul_3027.
- R-S-Glutathione => R-S-Cysteinylglycine + L-Glutamate. R-S-Glutathione + H2O <=> R-S-Cysteinylglycine + L-Glutamate (R03916, EC 2.3.2.2). Catalysed by gamma-glutamyltranspeptidase / glutathione hydrolase: Bmul_0422, Bmul_0624, Bmul_4414, Bmul_5335.
- R-S-Cysteinylglycine => S-Substituted L-cysteine + Glycine. R-S-Cysteinylglycine + H2O <=> S-Substituted L-cysteine + Glycine (R04951, EC 3.4.11.1, 3.4.11.2). Catalysed by leucyl aminopeptidase: Bmul_0828; aminopeptidase N: Bmul_2903, Bmul_2380.
- Glutathione <=> Cys-Gly + 5-Oxoproline (R11861, EC 4.3.2.7). Catalysed by glutathione-specific gamma-glutamylcyclotransferase: Bmul_0602.
- Glutathione => Glutathione disulfide. 2 Glutathione + ROOH <=> Glutathione disulfide + H2O + ROH (R12578, EC 1.11.1.27). Catalysed by glutaredoxin/glutathione-dependent peroxiredoxin: Bmul_2830.
- NADP+ => NADPH. Isocitrate + NADP+ <=> 2-Oxoglutarate + CO2 + NADPH + H+ (R00267, EC 1.1.1.42). Catalysed by isocitrate dehydrogenase: Bmul_0771, Bmul_0770.
- NADP+ => NADPH. 6-Phospho-D-gluconate + NADP+ <=> D-Ribulose 5-phosphate + CO2 + NADPH + H+ (R01528, EC 1.1.1.44). Catalysed by 6-phosphogluconate dehydrogenase: Bmul_4676.
- NADP+ => NADPH. beta-D-Glucose 6-phosphate + NADP+ <=> D-Glucono-1,5-lactone 6-phosphate + NADPH + H+ (R02736, EC 1.1.1.363, 1.1.1.49). Catalysed by glucose-6-phosphate 1-dehydrogenase: Bmul_3354, Bmul_2431.
- Putrescine => Spermidine. S-Adenosylmethioninamine + Putrescine <=> 5'-Methylthioadenosine + Spermidine (R01920, EC 2.5.1.16). Catalysed by spermidine synthase: Bmul_2749.
- Cadaverine => Aminopropylcadaverine. S-Adenosylmethioninamine + Cadaverine <=> 5'-Methylthioadenosine + Aminopropylcadaverine (R08359, EC 2.5.1.16). Catalysed by spermidine synthase: Bmul_2749.

Compounds on the reference map, across all species:
NADPH; NADP+; Acetyl-CoA; L-Glutamate; Glycine; Glutathione; Ascorbate; L-Ornithine; L-Cysteine; Glutathione disulfide; Putrescine; L-Amino acid; Spermidine; gamma-L-Glutamyl-L-cysteine; Spermine; RX; Cys-Gly; Cadaverine; 5-Oxoproline; Trypanothione; R-S-Glutathione; Trypanothione disulfide; Bis-gamma-glutamylcystine; (5-L-Glutamyl)-L-amino acid; Dehydroascorbate; S-Substituted L-cysteine; S-Substituted N-acetyl-L-cysteine; R-S-Cysteinylglycine; Glutathionylspermidine; Glutathionylspermine; Bis(glutathionyl)spermine; Bis(glutathionyl)spermine disulfide; Aminopropylcadaverine; Glutathionylaminopropylcadaverine; Homotrypanothione; Homotrypanothione disulfide; Tryparedoxin; Tryparedoxin disulfide

Modules complete in this genome:
- Glutathione biosynthesis, glutamate => glutathione (M00118)

Related pathways:
- Arginine biosynthesis; Alanine, aspartate and glutamate metabolism; Cysteine and methionine metabolism; Taurine and hypotaurine metabolism; Cyanoamino acid metabolism
